Pathway: Nitrogen cycle - Salinivirga cyanobacteriivorans
KEGG pathway blq01310
Organism: Salinivirga cyanobacteriivorans (Prokaryotes > Bacteria > Bacteroidota > Salinivirga)
Projected from a reference pathway through KEGG orthologs, so not all of it need apply to this organism.
Class: Pathway map

This map is essentially the same as map00910 Nitrogen metabolism, but an emphasis here is how chemical compounds are transformed as a biogeochemical cycle and how different microorganisms are involved in specific transformation processes represented by KEGG module M numbers. They include: nitrogen fixation of converting atmospheric nitrogen to ammonia by diazotrophs, such as Rhizobium and Klebsiella, nitrification or oxidation of ammonia to nitrite and nitrate by denitrifying bacteria, such as Nitrosospira, denitrification or reduction of nitrate ultimately to molecular nitrogen by denitrifying bacteria, such as Pseudomonas, dissimilatory nitrate reduction from nitrate to ammonia by many bacteria including Enterobacteria, and annamox or anaerobic ammonium oxidation for conversion of nitrite and ammonium ion directly to molecular nitrogen by certain Planctomycetota. In the nitrogen cycle, eukaryotes are involved only in the energy-consuming assimilatory nitrate reduction. More details of organism groups responsible for each transformation step can be viewed from Taxonomy mapping.

Reactions:
* Nitrite => Ammonia. Ammonia + 2 H2O + 6 Ferricytochrome c <=> Nitrite + 6 Ferrocytochrome c + 6 H+ (R05712, EC 1.7.2.2). Catalysed by nitrite reductase (cytochrome c-552): nrfA (L21SP5_00751); cytochrome c nitrite reductase small subunit: nrfH (L21SP5_00752).
